Biotin metabolism in Ruminococcus bromii L2-63
Subsystem of Path2Models BMID000000142480, a genome-scale metabolic model of Ruminococcus bromii L2-63. It holds 9 reactions and 9 genes.
The model assigns no subsystems; reactions are grouped by the KEGG pathway of their KEGG reaction, so a group may be only a fragment of its pathway. Arrows are two-way because the pipeline did not curate directions.

1. Biotinyl-5'-AMP:apo-[carboxylase] ligase (AMP-forming), EC 6.3.4.10, 6.3.4.11, 6.3.4.15, 6.3.4.9
   H(+) + AMP + Holo-[carboxylase] <-> biotinyl-5'-AMP + Apo-[carboxylase]  (intracellular)
   Genes: RBR_03440

2. biotin:CoA ligase (AMP-forming), EC 6.2.1.11, 6.3.4.10, 6.3.4.11, 6.3.4.15, 6.3.4.9
   H(+) + ATP + biotin <-> diphosphate(3-) + biotinyl-5'-AMP  (intracellular)
   Genes: RBR_03440

3. dethiobiotin:sulfur sulfurtransferase, EC 2.8.1.6
   2 H(+) + dethiobiotin(1-) + 2 S-adenosyl-L-methionine + 2 e(-) + a sulfur acceptor <-> biotin + 2 5'-deoxyadenosine + 2 L-methionine zwitterion  (intracellular)
   Genes: RBR_06270

4. 3-hydroxyglutaryl-[acp]-methyl-ester:NADP+ oxidoreductase, EC 1.1.1.100
   H(+) + NADPH + 3-Ketoglutaryl-[acp] methyl ester <-> NADP(+) + 3-Hydroxyglutaryl-[acp] methyl ester  (intracellular)
   Genes: RBR_01610 or RBR_07750 or RBR_12120

5. 3-hydroxyglutaryl-[acp]-methyl-ester hydro-lyase, EC 4.2.1.59
   H2O + Enoylglutaryl-[acp] methyl ester <-> 3-Hydroxyglutaryl-[acp] methyl ester  (intracellular)
   Genes: RBR_01640 or RBR_12110

6. 3-hydroxypimeloyl-[acp]-methyl-ester:NADP+ oxidoreductase, EC 1.1.1.100
   H(+) + NADPH + 3-Ketopimeloyl-[acp] methyl ester <-> NADP(+) + 3-Hydroxypimeloyl-[acp] methyl ester  (intracellular)
   Genes: RBR_01610 or RBR_07750 or RBR_12120

7. 3-hydroxypimeloyl-[acp]-methyl-ester hydro-lyase, EC 4.2.1.59
   H2O + Enoylpimeloyl-[acp] methyl ester <-> 3-Hydroxypimeloyl-[acp] methyl ester  (intracellular)
   Genes: RBR_01640 or RBR_12110

8. glutaryl-[acp]-methyl-ester:malonyl-[acyl-carrier protein] C-acyltransferase (decarboxylating), EC 2.3.1.179, 2.3.1.41
   CO(2) + holo-[acyl-carrier protein] + 3-Ketopimeloyl-[acp] methyl ester <-> carboxyacetyl-[acyl-carrier protein] + Glutaryl-[acp] methyl ester  (intracellular)
   Genes: RBR_01620 or RBR_12130

9. malonyl-[acyl-carrier protein]-methyl-ester:malonyl-[acyl-carrier protein] C-acyltransferase, EC 2.3.1.179, 2.3.1.41
   CO(2) + holo-[acyl-carrier protein] + 3-Ketoglutaryl-[acp] methyl ester <-> carboxyacetyl-[acyl-carrier protein] + Malonyl-[acp] methyl ester  (intracellular)
   Genes: RBR_01620 or RBR_12130